# Galactose metabolism - Pseudomonas aeruginosa UCBPP-PA14
KEGG pathway pau00052
Organism: Pseudomonas aeruginosa UCBPP-PA14 (Prokaryotes > Bacteria > other Gammaproteobacteria > Pseudomonas)
Projected from a reference pathway through KEGG orthologs, so not all of it need apply to this organism.
Class: Metabolism > Carbohydrate metabolism

## Reactions
UDP-alpha-D-galactose <=> UDP-glucose. UDP-glucose <=> UDP-alpha-D-galactose (R00291, EC 5.1.3.2). Catalysed by UDP-glucose 4-epimerase: PA14_11260.
alpha-D-Glucose <=> alpha-D-Glucose 6-phosphate. ATP + alpha-D-Glucose <=> ADP + alpha-D-Glucose 6-phosphate (R01786, EC 2.7.1.2). Catalysed by glucokinase: glk (PA14_22930).
D-Glucose 1-phosphate <=> UDP-glucose. UTP + D-Glucose 1-phosphate <=> Diphosphate + UDP-glucose (R00289, EC 2.7.7.9). Catalysed by UTP--glucose-1-phosphate uridylyltransferase: galU (PA14_38350).
D-Glucose 1-phosphate <=> alpha-D-Glucose 6-phosphate (R00959, EC 5.4.2.2). Catalysed by phosphomannomutase / phosphoglucomutase: algC (PA14_70270).
